One subsystem of Path2Models BMID000000140637, a genome-scale metabolic model of Flavobacterium johnsoniae (strain ATCC 17061 / DSM 2064 / UW101): 5 reactions and 10 genes.
The model assigns no subsystems; reactions are grouped by the KEGG pathway of their KEGG reaction, so a group may be only a fragment of its pathway. Arrows are two-way because the pipeline did not curate directions.

reaction | equation | compartment | EC | gene rule | PMID
R03898 | H2O + citraconate(2-) <=> D-erythro-3-methylmalate(2-) | intracellular | 4.2.1.35 | leuD or leuC | -
(2R,3S)-3-methylmalate:NAD+ oxidoreductase | NADH(2-) + CO(2) + 2-oxobutanoate <=> D-erythro-3-methylmalate(2-) + NAD(+) | intracellular | 1.1.1.85, 1.1.1.n5 | leuB or leuB | -
(R)-2-Methylmalate hydro-lyase | H2O + citraconate(2-) <=> D-citramalate(2-) | intracellular | 4.2.1.35 | leuD or leuC | -
pyruvate:pyruvate acetaldehydetransferase (decarboxylating) | H(+) + 2 pyruvate <=> CO(2) + 2-acetyllactate | intracellular | 2.2.1.6, 4.1.3.18 | ilvN or ilvB or ilvN or MetaCyc_GIXN_2927_MONOMER or MetaCyc_GIXN_2928_MONOMER or MetaCyc_GIXN_3911_MONOMER | -
Itaconate:CoA ligase (ADP-forming) | CoA + itaconate(2-) + ATP <=> itaconyl-CoA(5-) + ADP + phosphate | intracellular | 6.2.1.5 | sucC or sucD | -

Subsystem: C5-Branched dibasic acid metabolism